A KEGG organism pathway
Organism: Mycobacterium tuberculosis variant bovis BCG Korea 1168P (Prokaryotes > Bacteria > Actinomycetota > Mycobacterium)
Genes are placed on KEGG's reference pathway by orthology. The organism may not use every step.

[Reaction sequence 1]
1. Ammonia => L-Glutamine. ATP + L-Glutamate + Ammonia <=> ADP + Orthophosphate + L-Glutamine (R00253, EC 6.3.1.2). Catalysed by glutamine synthetase: K60_019670, K60_029610, K60_023030, K60_023050.
2. L-Glutamine => Carbamoyl phosphate. 2 ATP + L-Glutamine + HCO3- + H2O <=> 2 ADP + Orthophosphate + L-Glutamate + Carbamoyl phosphate (R00575, EC 6.3.5.5). Catalysed by carbamoyl-phosphate synthase large subunit: K60_014860; carbamoyl-phosphate synthase small subunit: K60_014850.
3. Carbamoyl phosphate => L-Citrulline. Carbamoyl phosphate + L-Ornithine <=> Orthophosphate + L-Citrulline (R01398, EC 2.1.3.3). Catalysed by ornithine carbamoyltransferase: K60_017410.
4. L-Citrulline => N-(L-Arginino)succinate. ATP + L-Citrulline + L-Aspartate <=> AMP + Diphosphate + N-(L-Arginino)succinate (R01954, EC 6.3.4.5). Catalysed by argininosuccinate synthase: K60_017430.
5. N-(L-Arginino)succinate => L-Arginine. N-(L-Arginino)succinate <=> Fumarate + L-Arginine (R01086, EC 4.3.2.1). Catalysed by argininosuccinate lyase: K60_017440.
6. L-Arginine => CO2 + Ammonia. L-Arginine + 2 H2O <=> L-Ornithine + CO2 + 2 Ammonia (R13308, EC 3.5.3.27). Catalysed by arginine dihydrolase: K60_024140.

[Reaction sequence 2]
1. L-Glutamate => N-Acetyl-L-glutamate. Acetyl-CoA + L-Glutamate <=> CoA + N-Acetyl-L-glutamate (R00259, EC 2.3.1.1). Catalysed by amino-acid N-acetyltransferase: K60_028420; glutamate N-acetyltransferase / amino-acid N-acetyltransferase: K60_017380; N-acetylglutamate synthase: K60_004520.
2. N-Acetyl-L-glutamate => N-Acetyl-L-glutamate 5-phosphate. ATP + N-Acetyl-L-glutamate <=> ADP + N-Acetyl-L-glutamate 5-phosphate (R02649, EC 2.7.2.8). Catalysed by acetylglutamate kinase: K60_017390.
3. N-Acetyl-L-glutamate 5-phosphate => N-Acetyl-L-glutamate 5-semialdehyde. N-Acetyl-L-glutamate 5-semialdehyde + Orthophosphate + NADP+ <=> N-Acetyl-L-glutamate 5-phosphate + NADPH + H+ (R03443, EC 1.2.1.38). Catalysed by N-acetyl-gamma-glutamyl-phosphate reductase: K60_017370.
4. N-Acetyl-L-glutamate 5-semialdehyde => N-Acetylornithine. N-Acetylornithine + 2-Oxoglutarate <=> N-Acetyl-L-glutamate 5-semialdehyde + L-Glutamate (R02283, EC 2.6.1.11). Catalysed by acetylornithine/N-succinyldiaminopimelate aminotransferase: K60_017400.
5. N-Acetylornithine <=> L-Ornithine. N-Acetylornithine + L-Glutamate <=> L-Ornithine + N-Acetyl-L-glutamate (R02282, EC 2.3.1.35). Catalysed by glutamate N-acetyltransferase / amino-acid N-acetyltransferase: K60_017380.

[Further reactions]
* L-Glutamate <=> Ammonia. L-Glutamate + NAD+ + H2O <=> 2-Oxoglutarate + Ammonia + NADH + H+ (R00243, EC 1.4.1.2). Catalysed by glutamate dehydrogenase: K60_025720.
* L-Arginine <=> L-Citrulline. L-Arginine + H2O <=> L-Citrulline + Ammonia (R00552, EC 3.5.3.6). Catalysed by arginine deiminase: K60_010730.
* L-Glutamine => Ammonia. L-Glutamine + H2O <=> L-Glutamate + Ammonia (R00256, EC 3.5.1.2, 6.3.5.5). Catalysed by carbamoyl-phosphate synthase large subunit: K60_014860; carbamoyl-phosphate synthase small subunit: K60_014850; phosphoribosylformylglycinamidine synthase subunit PurQ / glutaminase: K60_008430.
* Urea => Ammonia + HCO3-. Urea + 2 H2O <=> HCO3- + 2 Ammonia (R13420, EC 3.5.1.5). Catalysed by urease subunit alpha: K60_019360; urease subunit beta: K60_019350; urease subunit gamma: K60_019340.
* 2-Oxoglutarate => L-Glutamate. L-Alanine + 2-Oxoglutarate <=> Pyruvate + L-Glutamate (R00258, EC 2.6.1.2). Catalysed by alanine-synthesizing transaminase: K60_003570.

[Compounds on the reference map, across all species]
CO2; Ammonia; L-Glutamate; 2-Oxoglutarate; L-Aspartate; L-Arginine; L-Glutamine; L-Ornithine; Urea; Fumarate; Carbamoyl phosphate; L-Citrulline; N-Acetylornithine; N-Acetyl-L-glutamate; Urea-1-carboxylate; N-Acetyl-L-glutamate 5-semialdehyde; N-(L-Arginino)succinate; N-Acetyl-L-glutamate 5-phosphate; N-Acetyl-L-citrulline; LysW-L-glutamate; LysW-L-glutamyl 5-phosphate; LysW-L-glutamate 5-semialdehyde; LysW-L-ornithine

This pathway is Arginine biosynthesis - Mycobacterium tuberculosis variant bovis BCG Korea 1168P.
KEGG pathway mbk00220
Class: Metabolism > Amino acid metabolism

[Modules complete in this genome]
* Ornithine biosynthesis, glutamate => ornithine (M00028)
* Arginine biosynthesis, ornithine => arginine (M00844)
* Ornithine-ammonia cycle (M00978)

[Related pathways]
* Citrate cycle (TCA cycle); Pyrimidine metabolism; Alanine, aspartate and glutamate metabolism; Arginine and proline metabolism; D-Amino acid metabolism; Nitrogen metabolism
